superpathway of glucose and xylose degradation in Limosilactobacillus fermentum IFO 3956
Subsystem of Generated by homology with MetaCyc database (JunGeng/Microbiota-D3), a genome-scale metabolic model of Limosilactobacillus fermentum IFO 3956. It holds 7 reactions and 10 genes.

1. L-lactate dehydrogenase (L-LACTATE-DEHYDROGENASE-RXN), EC 1.1.1.27
   (S)-lactate + NAD+ ⇌ NADH + H+ + pyruvate  (system)
   Genes: WP_004563357.1 or WP_012390864.1 or FA028_RS08110 or WP_012391154.1
   Rhea 23447; KEGG R00703

2. D-lactate dehydrogenase (DLACTDEHYDROGNAD-RXN), EC 1.1.1.28
   NADH + H+ + pyruvate → (R)-lactate + NAD+  (system)
   Genes: WP_012391026.1
   Rhea 16371; KEGG R00704

3. transketolase;D-fructose 6-phosphate:D-glyceraldehyde-3-phosphate glycolaldehydetransferase (2TRANSKETO-RXN), EC 2.2.1.1
   D-erythrose 4-phosphate + D-xylulose 5-phosphate ⇌ beta-D-fructofuranose 6-phosphate + D-glyceraldehyde 3-phosphate  (system)
   Genes: WP_012391737.1
   Rhea 27629; KEGG R01830, R01067

4. glyceraldehyde-3-phosphate dehydrogenase;NAD-dependent glyceraldehyde-3-phosphate dehydrogenase;NAD+-dependent glyceraldehyde-3-phosphate dehydrogenase;glyceraldehyde 3-phosphate dehydrogenase (GAPOXNPHOSPHN-RXN), EC 1.2.1.12
   D-glyceraldehyde 3-phosphate + NAD+ + phosphate ⇌ 3-phospho-D-glyceroyl-phosphate + NADH + H+  (system)
   Genes: gap
   Rhea 10303; KEGG R01061

5. phosphoglycerate kinase;3-phosphoglycerate kinase (PHOSGLYPHOS-RXN), EC 2.7.2.3
   ATP + 3-phospho-D-glycerate ⇌ ADP + 3-phospho-D-glyceroyl-phosphate  (system)
   Genes: FA028_RS09285
   Rhea 14804; KEGG R01512

6. enolase;phosphoglycerate enolase;phosphopyruvate hydratase (2PGADEHYDRAT-RXN), EC 4.2.1.11
   2-phospho-D-glycerate ⇌ phosphoenolpyruvate + H2O  (system)
   Genes: eno
   Rhea 10167; KEGG R00658

7. pyruvate kinase (PEPDEPHOS-RXN), EC 2.7.1.40
   ADP + phosphoenolpyruvate + H+ → ATP + pyruvate  (system)
   Genes: WP_012391189.1
   Rhea 18157; KEGG R00200

Genes: WP_004563357.1, WP_012390864.1, FA028_RS08110, WP_012391154.1, gap, WP_012391026.1, WP_012391737.1, eno, FA028_RS09285, WP_012391189.1